# Degradation of aromatic compounds - Zymomonas mobilis subsp. mobilis CP4 = NRRL B-14023
KEGG pathway zmi01220
Organism: Zymomonas mobilis subsp. mobilis CP4 = NRRL B-14023 (Prokaryotes > Bacteria > Alphaproteobacteria > Zymomonas)
Projected from a reference pathway through KEGG orthologs, so not all of it need apply to this organism.
Class: Pathway map

Reactions
* epsilon-Caprolactone => 6-Hydroxyhexanoic acid. epsilon-Caprolactone + H2O <=> 6-Hydroxyhexanoic acid (R03751, EC 3.1.1.17). Catalysed by gluconolactonase: ZCP4_1511.
* 1-Hydroxymethylnaphthalene => 1-Naphthaldehyde. 1-Hydroxymethylnaphthalene + NAD+ <=> 1-Naphthaldehyde + NADH + H+ (R06917, EC 1.1.1.1). Catalysed by S-(hydroxymethyl)glutathione dehydrogenase / alcohol dehydrogenase: ZCP4_1441; alcohol dehydrogenase, propanol-preferring: ZCP4_0094; alcohol dehydrogenase: ZCP4_1561.
* (2-Naphthyl)methanol => 2-Naphthaldehyde. (2-Naphthyl)methanol + NAD+ <=> 2-Naphthaldehyde + NADH + H+ (R06927, EC 1.1.1.1). Catalysed by S-(hydroxymethyl)glutathione dehydrogenase / alcohol dehydrogenase: ZCP4_1441; alcohol dehydrogenase, propanol-preferring: ZCP4_0094; alcohol dehydrogenase: ZCP4_1561.
